A KEGG organism pathway
Organism: Bacillus thuringiensis HD1011 (Prokaryotes > Bacteria > Bacilli > Bacillus)
Genes are placed on KEGG's reference pathway by orthology. The organism may not use every step.

[Reaction sequence 1 (genes listed for only part of it)]
Step 1: Pyruvate => (R)-2-Methylmalate. Reaction R07399. No gene is listed for this step.
Step 2: (R)-2-Methylmalate <=> 2-Methylmaleate. (R)-2-Methylmalate <=> 2-Methylmaleate + H2O (R03896, EC 4.2.1.35). Catalysed by 3-isopropylmalate/(R)-2-methylmalate dehydratase large subunit: leuC (BF38_2622); 3-isopropylmalate/(R)-2-methylmalate dehydratase small subunit: leuD (BF38_2623).
Step 3: 2-Methylmaleate <=> D-erythro-3-Methylmalate. 2-Methylmaleate + H2O <=> D-erythro-3-Methylmalate (R03898, EC 4.2.1.35). Catalysed by 3-isopropylmalate/(R)-2-methylmalate dehydratase large subunit: leuC; 3-isopropylmalate/(R)-2-methylmalate dehydratase small subunit: leuD.
Step 4: D-erythro-3-Methylmalate <=> 2-Oxobutanoate. 2-Oxobutanoate + CO2 + NADH + H+ <=> D-erythro-3-Methylmalate + NAD+ (R00994, EC 1.1.1.85). Catalysed by 3-isopropylmalate dehydrogenase: leuB (BF38_2621).

[Further reactions]
- Pyruvate => (S)-2-Acetolactate. (S)-2-Acetolactate + CO2 <=> 2 Pyruvate (R00226, EC 2.2.1.6). Catalysed by acetolactate synthase I/II/III large subunit: alsS (BF38_2118), ilvB (BF38_2617), ilvB (BF38_3009); acetolactate synthase I/III small subunit: ilvN (BF38_2618), BF38_3010.
- (S)-2-Acetolactate => (R)-Acetoin. (S)-2-Acetolactate <=> (R)-Acetoin + CO2 (R02948, EC 4.1.1.5). Catalysed by acetolactate decarboxylase: budA (BF38_2119).
- Itaconate <=> Itaconyl-CoA. ATP + Itaconate + CoA <=> ADP + Orthophosphate + Itaconyl-CoA (R02404, EC 6.2.1.5). Catalysed by succinyl-CoA synthetase alpha subunit: sucD (BF38_5004); succinyl-CoA synthetase beta subunit: sucC (BF38_5005).

The pathway described above: C5-Branched dibasic acid metabolism - Bacillus thuringiensis HD1011
KEGG pathway btw00660
Class: Metabolism > Carbohydrate metabolism
